Pathway: Biosynthesis of nucleotide sugars - Vogesella sp. XCS3
KEGG pathway vox01250
Organism: Vogesella sp. XCS3 (Prokaryotes > Bacteria > Betaproteobacteria > Vogesella)
The steps and any description are KEGG's general ones. This genome's genes are matched to them by orthology.
Only part of this genome's gene assignments is listed here.
Class: Pathway map

[UDP-MurNAc biosynthesis, Fru-6P => UDP-MurNAc (module M00995, complete in this genome)]
(1) D-Fructose 6-phosphate => D-Glucosamine 6-phosphate. Reaction R00768.
(2) D-Glucosamine 6-phosphate => alpha-D-Glucosamine 1-phosphate. alpha-D-Glucosamine 1-phosphate <=> D-Glucosamine 6-phosphate (R02060, EC 5.4.2.10). Catalysed by phosphoglucosamine mutase: glmM (LCH97_09515).
(3) alpha-D-Glucosamine 1-phosphate => N-Acetyl-alpha-D-glucosamine 1-phosphate. Acetyl-CoA + alpha-D-Glucosamine 1-phosphate <=> CoA + N-Acetyl-alpha-D-glucosamine 1-phosphate (R05332, EC 2.3.1.157). Catalysed by bifunctional UDP-N-acetylglucosamine pyrophosphorylase / glucosamine-1-phosphate N-acetyltransferase: glmU (LCH97_14225).
(4) N-Acetyl-alpha-D-glucosamine 1-phosphate => UDP-N-acetyl-alpha-D-glucosamine. UTP + N-Acetyl-alpha-D-glucosamine 1-phosphate <=> Diphosphate + UDP-N-acetyl-alpha-D-glucosamine (R00416, EC 2.7.7.23). Catalysed by bifunctional UDP-N-acetylglucosamine pyrophosphorylase / glucosamine-1-phosphate N-acetyltransferase: glmU.
(5) UDP-N-acetyl-alpha-D-glucosamine => UDP-N-acetyl-3-(1-carboxyvinyl)-D-glucosamine. Phosphoenolpyruvate + UDP-N-acetyl-alpha-D-glucosamine <=> UDP-N-acetyl-3-(1-carboxyvinyl)-D-glucosamine + Orthophosphate (R00660, EC 2.5.1.7). Catalysed by UDP-N-acetylglucosamine 1-carboxyvinyltransferase: murA (LCH97_16455).
(6) UDP-N-acetyl-3-(1-carboxyvinyl)-D-glucosamine => UDP-N-acetylmuramate. UDP-N-acetylmuramate + NAD+ <=> UDP-N-acetyl-3-(1-carboxyvinyl)-D-glucosamine + NADH + H+ (R03191, EC 1.3.1.98). Catalysed by UDP-N-acetylmuramate dehydrogenase: murB (LCH97_06000). Alternatively: UDP-N-acetylmuramate + NADP+ <=> UDP-N-acetyl-3-(1-carboxyvinyl)-D-glucosamine + NADPH + H+ (R03192, EC 1.3.1.98). Catalysed by UDP-N-acetylmuramate dehydrogenase: murB.

[ADP-LDmanHep biosynthesis, sedoheptulose-7P => ADP-LDmanHep (module M00064, complete in this genome)]
(1) Sedoheptulose 7-phosphate => D-glycero-beta-D-manno-Heptose 7-phosphate. Reaction R05645.
(2) D-glycero-beta-D-manno-Heptose 7-phosphate => D-glycero-beta-D-manno-Heptose 1,7-bisphosphate. ATP + D-glycero-beta-D-manno-Heptose 7-phosphate <=> ADP + D-glycero-beta-D-manno-Heptose 1,7-bisphosphate (R05646, EC 2.7.1.167). Catalysed by D-glycero-beta-D-manno-heptose-7-phosphate kinase: rfaE1 (LCH97_00115).
(3) D-glycero-beta-D-manno-Heptose 1,7-bisphosphate => D-glycero-beta-D-manno-Heptose 1-phosphate. D-glycero-beta-D-manno-Heptose 1,7-bisphosphate + H2O <=> D-glycero-beta-D-manno-Heptose 1-phosphate + Orthophosphate (R05647, EC 3.1.3.82). Catalysed by D-glycero-D-manno-heptose 1,7-bisphosphate phosphatase: gmhB (LCH97_17455).
(4) D-glycero-beta-D-manno-Heptose 1-phosphate => ADP-D-glycero-beta-D-manno-heptose. ATP + D-glycero-beta-D-manno-Heptose 1-phosphate <=> Diphosphate + ADP-D-glycero-beta-D-manno-heptose (R05644, EC 2.7.7.70). Catalysed by D-glycero-beta-D-manno-heptose 1-phosphate adenylyltransferase: rfaE2 (LCH97_12010).
(5) ADP-D-glycero-beta-D-manno-heptose <=> ADP-L-glycero-beta-D-manno-heptose (R05176, EC 5.1.3.20). Catalysed by ADP-L-glycero-D-manno-heptose 6-epimerase: rfaD (LCH97_00125).

[dTDP-L-Rha biosynthesis, Glc-1P => dTDP-L-Rha (module M00793, complete in this genome)]
(1) D-Glucose 1-phosphate => dTDP-glucose. dTTP + D-Glucose 1-phosphate <=> Diphosphate + dTDP-glucose (R02328, EC 2.7.7.24). Catalysed by glucose-1-phosphate thymidylyltransferase: rfbA (LCH97_11675).
(2) dTDP-glucose => dTDP-4-oxo-6-deoxy-D-glucose. dTDP-glucose <=> dTDP-4-oxo-6-deoxy-D-glucose + H2O (R06513, EC 4.2.1.46). Catalysed by dTDP-glucose 4,6-dehydratase: rfbB (LCH97_11685).
(3) dTDP-4-oxo-6-deoxy-D-glucose <=> dTDP-4-dehydro-beta-L-rhamnose (R06514, EC 5.1.3.13). Catalysed by dTDP-4-dehydrorhamnose 3,5-epimerase: rfbC (LCH97_11670).
(4) dTDP-4-dehydro-beta-L-rhamnose => dTDP-L-rhamnose. dTDP-L-rhamnose + NADP+ <=> dTDP-4-dehydro-beta-L-rhamnose + NADPH + H+ (R02777, EC 1.1.1.133). Catalysed by dTDP-4-dehydrorhamnose reductase: rfbD (LCH97_11680).

[CMP-KDO biosynthesis, ribulose-5P => CMP-KDO (module M00063, complete in this genome)]
(1) D-Ribulose 5-phosphate => D-Arabinose 5-phosphate. Reaction R01530.
(2) D-Arabinose 5-phosphate => 3-Deoxy-D-manno-octulosonate 8-phosphate. 3-Deoxy-D-manno-octulosonate 8-phosphate + Orthophosphate <=> Phosphoenolpyruvate + D-Arabinose 5-phosphate + H2O (R03254, EC 2.5.1.55). Catalysed by 2-dehydro-3-deoxyphosphooctonate aldolase (KDO 8-P synthase): kdsA (LCH97_08195).
(3) 3-Deoxy-D-manno-octulosonate 8-phosphate => 3-Deoxy-D-manno-octulosonate. 3-Deoxy-D-manno-octulosonate 8-phosphate + H2O <=> 3-Deoxy-D-manno-octulosonate + Orthophosphate (R03350, EC 3.1.3.45). Catalysed by 3-deoxy-D-manno-octulosonate 8-phosphate phosphatase (KDO 8-P phosphatase): kdsC (LCH97_17035).
(4) 3-Deoxy-D-manno-octulosonate => CMP-3-deoxy-D-manno-octulosonate. CTP + 3-Deoxy-D-manno-octulosonate <=> Diphosphate + CMP-3-deoxy-D-manno-octulosonate (R03351, EC 2.7.7.38). Catalysed by 3-deoxy-manno-octulosonate cytidylyltransferase (CMP-KDO synthetase): kdsB (LCH97_08630).

[GDP-Man biosynthesis, Fru-6P => GDP-Man (module M01000, complete in this genome)]
(1) D-Fructose 6-phosphate <=> D-Mannose 6-phosphate. D-Mannose 6-phosphate <=> D-Fructose 6-phosphate (R00772, EC 5.3.1.8). Catalysed by mannose-1-phosphate guanylyltransferase / mannose-6-phosphate isomerase: LCH97_15620.
(2) D-Mannose 6-phosphate <=> D-Mannose 1-phosphate (R01818, EC 5.4.2.8). Catalysed by phosphomannomutase / phosphoglucomutase: LCH97_03415.
(3) D-Mannose 1-phosphate => GDP-mannose. GTP + D-Mannose 1-phosphate <=> Diphosphate + GDP-mannose (R00885, EC 2.7.7.13). Catalysed by mannose-1-phosphate guanylyltransferase / mannose-6-phosphate isomerase: LCH97_15620.

[UDP-Glc biosynthesis, Glc => UDP-Glc (module M00549, complete in this genome)]
(1) alpha-D-Glucose => alpha-D-Glucose 6-phosphate. Reaction R01786 or R02189.
(2) alpha-D-Glucose 6-phosphate => D-Glucose 1-phosphate. D-Glucose 1-phosphate <=> alpha-D-Glucose 6-phosphate (R00959, EC 5.4.2.2). Catalysed by phosphomannomutase / phosphoglucomutase: LCH97_03415.
(3) D-Glucose 1-phosphate => UDP-glucose. UTP + D-Glucose 1-phosphate <=> Diphosphate + UDP-glucose (R00289, EC 2.7.7.9). Catalysed by UTP--glucose-1-phosphate uridylyltransferase: galU (LCH97_10040).

[GDP-L-Col biosynthesis, GDP-Man => GDP-L-Col (module M01017, complete in this genome)]
(1) GDP-mannose => GDP-4-dehydro-6-deoxy-D-mannose. GDP-mannose <=> GDP-4-dehydro-6-deoxy-D-mannose + H2O (R00888, EC 4.2.1.47). Catalysed by GDPmannose 4,6-dehydratase: gmd (LCH97_15625).
(2) GDP-4-dehydro-6-deoxy-D-mannose => GDP-4-dehydro-3,6-dideoxy-alpha-D-mannose. GDP-4-dehydro-6-deoxy-D-mannose + L-Glutamate <=> GDP-4-dehydro-3,6-dideoxy-alpha-D-mannose + 2-Oxoglutarate + Ammonia (R11409, EC 4.2.1.168). Catalysed by GDP-4-dehydro-6-deoxy-alpha-D-mannose 3-dehydratase: LCH97_15635.
(3) GDP-4-dehydro-3,6-dideoxy-alpha-D-mannose => GDP-beta-L-colitose. Reaction R10420 or R10421.

[CDP-Abe biosynthesis, Glc-1P => CDP-Abe (module M01030, partly present)]
(1) D-Glucose 1-phosphate => CDP-glucose. CTP + D-Glucose 1-phosphate <=> Diphosphate + CDP-glucose (R00956, EC 2.7.7.33). Catalysed by glucose-1-phosphate cytidylyltransferase: rfbF (LCH97_15645).
(2) CDP-glucose => CDP-4-dehydro-6-deoxy-D-glucose. CDP-glucose <=> CDP-4-dehydro-6-deoxy-D-glucose + H2O (R02426, EC 4.2.1.45). Catalysed by CDP-glucose 4,6-dehydratase: rfbG (LCH97_15650).
(3) CDP-4-dehydro-6-deoxy-D-glucose => CDP-4-dehydro-3,6-dideoxy-D-glucose. CDP-4-dehydro-3,6-dideoxy-D-glucose + NAD+ + H2O <=> CDP-4-dehydro-6-deoxy-D-glucose + NADH + H+ (R03391, EC 1.17.1.1). Catalysed by CDP-4-dehydro-6-deoxyglucose reductase, E1: rfbH (LCH97_15655). Alternatively: CDP-4-dehydro-3,6-dideoxy-D-glucose + NADP+ + H2O <=> CDP-4-dehydro-6-deoxy-D-glucose + NADPH + H+ (R03392, EC 1.17.1.1). Catalysed by CDP-4-dehydro-6-deoxyglucose reductase, E1: rfbH.
(4) CDP-4-dehydro-3,6-dideoxy-D-glucose => CDP-abequose. Reaction R08711.

[Further reactions]
- D-glycero-alpha-D-manno-Heptose 1,7-bisphosphate => D-glycero-alpha-D-manno-Heptose 1-phosphate. D-glycero-alpha-D-manno-Heptose 1,7-bisphosphate + H2O <=> D-glycero-alpha-D-manno-Heptose 1-phosphate + Orthophosphate (R09771, EC 3.1.3.83). Catalysed by D-glycero-D-manno-heptose 1,7-bisphosphate phosphatase: gmhB.
- UDP-glucose <=> UDP-alpha-D-galactose (R00291, EC 5.1.3.2). Catalysed by UDP-glucose 4-epimerase: LCH97_10025.
- alpha-D-Glucose 6-phosphate <=> D-Fructose 6-phosphate (R13199, EC 5.3.1.9). Catalysed by glucose-6-phosphate isomerase: pgi (LCH97_02915), pgi (LCH97_11720).

[Modules complete in this genome]
- CMP-KDO biosynthesis, ribulose-5P => CMP-KDO (M00063)
- ADP-LDmanHep biosynthesis, sedoheptulose-7P => ADP-LDmanHep (M00064)
- UDP-Glc biosynthesis, Glc => UDP-Glc (M00549)
- dTDP-L-Rha biosynthesis, Glc-1P => dTDP-L-Rha (M00793)
- UDP-GlcNAc biosynthesis, prokaryotes, Fru-6P => UDP-GlcNAc (M00909)
- UDP-MurNAc biosynthesis, Fru-6P => UDP-MurNAc (M00995)
- GDP-L-Col biosynthesis, GDP-Man => GDP-L-Col (M01017)
- GDP-Man biosynthesis, Fru-6P => GDP-Man (M01000)
